Pathway: Metabolic pathways - Fusarium musae (part 10 of 11)
KEGG pathway fmu01100
Organism: Fusarium musae (Eukaryotes > Fungi > Ascomycetes > Sordariomycetes)
Projected from a reference pathway through KEGG orthologs, so not all of it need apply to this organism.

Further reactions:
* D-Gal alpha 1->6D-Gal alpha 1->6D-Glucose <=> D-Galactose. D-Gal alpha 1->6D-Gal alpha 1->6D-Glucose + H2O <=> D-Galactose + Melibiose (R05549, EC 3.2.1.22). Catalysed by alpha-galactosidase: J7337_000090, AGL2_1, J7337_007633, AGL2_2, J7337_010477, J7337_013837.
* Raffinose <=> Stachyose. Stachyose + H2O <=> Raffinose + D-Galactose (R03634, EC 3.2.1.22). Catalysed by alpha-galactosidase: J7337_000090, AGL2_1, J7337_007633, AGL2_2, J7337_010477, J7337_013837.
* 1-Alkyl-2-acylglycerol <=> 1-Alkyl-2-acylglycerophosphoethanolamine. CDP-ethanolamine + 1-Alkyl-2-acylglycerol <=> CMP + 1-Alkyl-2-acylglycerophosphoethanolamine (R06364, EC 2.7.8.1). Catalysed by ethanolaminephosphotransferase: J7337_003965, J7337_008307.
* sn-Glycerol 3-phosphate <=> Glycerol. sn-Glycerol 3-phosphate + H2O <=> Glycerol + Orthophosphate (R00841, EC 3.1.3.21). Catalysed by glycerol-1-phosphatase: J7337_002873.
* sn-Glycerol 3-phosphate <=> Glycerone phosphate. sn-Glycerol 3-phosphate + NAD+ <=> Glycerone phosphate + NADH + H+ (R00842, EC 1.1.1.8). Catalysed by glycerol-3-phosphate dehydrogenase (NAD+): GLD1_1 (J7337_004775).
* sn-Glycerol 3-phosphate <=> Glycerol. ATP + Glycerol <=> ADP + sn-Glycerol 3-phosphate (R00847, EC 2.7.1.30). Catalysed by glycerol kinase: J7337_008574, J7337_012819.
* sn-Glycerol 3-phosphate <=> Glycerone phosphate. sn-Glycerol 3-phosphate + FAD <=> Glycerone phosphate + FADH2 (R00848, EC 1.1.5.3). Catalysed by glycerol-3-phosphate dehydrogenase: J7337_011767, J7337_012817.
* 1-Acyl-sn-glycerol 3-phosphate <=> Acylglycerone phosphate. 1-Acyl-sn-glycerol 3-phosphate + NADP+ <=> Acylglycerone phosphate + NADPH + H+ (R02756, EC 1.1.1.101). Catalysed by 1-acylglycerone phosphate reductase: J7337_007256, J7337_013013, J7337_013797.
* O-Alkylglycerone phosphate <=> 1-Alkyl-sn-glycero-3-phosphate. 1-Alkyl-sn-glycero-3-phosphate + NADP+ <=> O-Alkylglycerone phosphate + NADPH + H+ (R04360, EC 1.1.1.101). Catalysed by 1-acylglycerone phosphate reductase: J7337_007256, J7337_013013, J7337_013797.
* 2-Acetyl-1-alkyl-sn-glycero-3-phosphocholine <=> 1-Organyl-2-lyso-sn-glycero-3-phosphocholine. Acetyl-CoA + 1-Organyl-2-lyso-sn-glycero-3-phosphocholine <=> CoA + 2-Acetyl-1-alkyl-sn-glycero-3-phosphocholine (R03437, EC 2.3.1.67). Catalysed by lysophospholipid acyltransferase: J7337_005239.
* 1-Organyl-2-lyso-sn-glycero-3-phosphocholine <=> 1-Radyl-2-acyl-sn-glycero-3-phosphocholine. 1-Radyl-2-acyl-sn-glycero-3-phosphocholine + H2O <=> 1-Organyl-2-lyso-sn-glycero-3-phosphocholine + Carboxylate (R07387, EC 3.1.1.4). Catalysed by TAG lipase / steryl ester hydrolase / phospholipase A2 / LPA acyltransferase: J7337_003259; cytosolic phospholipase A2: J7337_010716, J7337_012929.
* 2-Acetyl-1-alkyl-sn-glycero-3-phosphocholine <=> 1-Organyl-2-lyso-sn-glycero-3-phosphocholine. 2-Acetyl-1-alkyl-sn-glycero-3-phosphocholine + H2O <=> 1-Organyl-2-lyso-sn-glycero-3-phosphocholine + Acetate (R04452, EC 3.1.1.47). Catalysed by platelet-activating factor acetylhydrolase: J7337_001736, J7337_006603; platelet-activating factor acetylhydrolase IB subunit alpha: PAC1 (J7337_004752).
* 1,2-Diacyl-sn-glycerol <=> Triacylglycerol. Phospholipid + 1,2-Diacyl-sn-glycerol <=> Lysophospholipid + Triacylglycerol (R05333, EC 2.3.1.158). Catalysed by phospholipid:diacylglycerol acyltransferase: J7337_007087.
* 1,2-Diacyl-sn-glycerol <=> Phosphatidate. CTP + 1,2-Diacyl-sn-glycerol <=> CDP + Phosphatidate (R09944, EC 2.7.1.174). Catalysed by diacylglycerol kinase (CTP): J7337_009978.
* N-Acetyl-D-glucosamine 6-phosphate <=> D-Glucosamine 6-phosphate. N-Acetyl-D-glucosamine 6-phosphate + H2O <=> D-Glucosamine 6-phosphate + Acetate (R02059, EC 3.5.1.25). Catalysed by N-acetylglucosamine-6-phosphate deacetylase: J7337_008407.
* cis-4-Hydroxy-D-proline <=> 1-Pyrroline-4-hydroxy-2-carboxylate. cis-4-Hydroxy-D-proline + Oxygen <=> 1-Pyrroline-4-hydroxy-2-carboxylate + Hydrogen peroxide (R04221, EC 1.4.3.3). Catalysed by D-amino-acid oxidase: J7337_000052, J7337_000144, J7337_004523, J7337_006168, J7337_008080, J7337_011907.
* 3-(Methylthio)propanoate <=> 1,2-Dihydroxy-5-(methylthio)pent-1-en-3-one. 1,2-Dihydroxy-5-(methylthio)pent-1-en-3-one + Oxygen <=> 3-(Methylthio)propanoate + Formate + CO (R07363, EC 1.13.11.53). Catalysed by 1,2-dihydroxy-3-keto-5-methylthiopentene dioxygenase: ADI1.
* 1-Aminocyclopropane-1-carboxylate <=> 2-Oxobutanoate. 1-Aminocyclopropane-1-carboxylate + H2O <=> 2-Oxobutanoate + Ammonia (R00997, EC 3.5.99.7). Catalysed by 1-aminocyclopropane-1-carboxylate deaminase: J7337_003360, J7337_004745, J7337_005364.
* Methanol <=> Formaldehyde. Methanol + Oxygen <=> Formaldehyde + Hydrogen peroxide (R00608, EC 1.1.3.13). Catalysed by alcohol oxidase: AOX1_2 (J7337_003221), J7337_012509.
* Phytic acid <=> D-myo-Inositol 1,2,4,5,6-pentakisphosphate. Phytic acid + H2O <=> D-myo-Inositol 1,2,4,5,6-pentakisphosphate + Orthophosphate (R03371, EC 3.1.3.8). Catalysed by 3-phytase: J7337_004730.
* Phytic acid <=> 1-Diphosinositol pentakisphosphate. ATP + Phytic acid <=> ADP + 1-Diphosinositol pentakisphosphate (R05799, EC 2.7.4.24). Catalysed by inositol-hexakisphosphate/diphosphoinositol-pentakisphosphate 1-kinase: J7337_004710.
* 1-Diphosinositol pentakisphosphate <=> 1D-myo-Inositol 1,5-bis(diphosphate) 2,3,4,6-tetrakisphosphate. ATP + 1-Diphosinositol pentakisphosphate <=> ADP + 1D-myo-Inositol 1,5-bis(diphosphate) 2,3,4,6-tetrakisphosphate (R10548, EC 2.7.4.21). Catalysed by inositol-hexakisphosphate 5-kinase: J7337_000221.
* Phytic acid <=> 5-PP-InsP5. ATP + Phytic acid <=> ADP + 5-PP-InsP5 (R09087, EC 2.7.4.21). Catalysed by inositol-hexakisphosphate 5-kinase: J7337_000221.
* 5-PP-InsP5 <=> 1D-myo-Inositol 1,5-bis(diphosphate) 2,3,4,6-tetrakisphosphate. ATP + 5-PP-InsP5 <=> ADP + 1D-myo-Inositol 1,5-bis(diphosphate) 2,3,4,6-tetrakisphosphate (R08964, EC 2.7.4.24). Catalysed by inositol-hexakisphosphate/diphosphoinositol-pentakisphosphate 1-kinase: J7337_004710.
* 1-Acylglycerol <=> 1,2-Diacyl-sn-glycerol. Acyl-CoA + 1-Acylglycerol <=> CoA + 1,2-Diacyl-sn-glycerol (R03755, EC 2.3.1.22). Catalysed by 2-acylglycerol O-acyltransferase 2: J7337_000546.
* 1-Acylglycerol <=> 1,2-Diacyl-sn-glycerol. 2,3-Dehydroacyl-CoA + 1-Acylglycerol <=> CoA + 1,2-Diacyl-sn-glycerol (R03756, EC 2.3.1.22). Catalysed by 2-acylglycerol O-acyltransferase 2: J7337_000546.
* Lactosylceramide <=> Globotriaosylceramide. H2O + Globotriaosylceramide <=> D-Galactose + Lactosylceramide (R05961, EC 3.2.1.22). Catalysed by alpha-galactosidase: J7337_000090, AGL2_1, J7337_007633, AGL2_2, J7337_010477, J7337_013837.
* Globotriaosylceramide <=> Globoside. H2O + Globoside <=> N-Acetyl-D-galactosamine + Globotriaosylceramide (R05963, EC 3.2.1.52). Catalysed by hexosaminidase: J7337_000609, J7337_010045.
* GM3 <=> GM2. GM2 + H2O <=> GM3 + N-Acetyl-D-galactosamine (R06004, EC 3.2.1.52). Catalysed by hexosaminidase: J7337_000609, J7337_010045.
* Pectate <=> D-Galacturonate. Pectate + H2O <=> D-Galacturonate + Pectate (R01982, EC 3.2.1.15, 3.2.1.67). Catalysed by polygalacturonase: PG1, J7337_011175, J7337_012889; galacturan 1,4-alpha-galacturonidase: J7337_003249, J7337_004953, J7337_007689.
* Pectate <=> 4-(4-Deoxy-alpha-D-gluc-4-enuronosyl)-D-galacturonate. Pectate <=> 4-(4-Deoxy-alpha-D-gluc-4-enuronosyl)-D-galacturonate + Pectate (R02361, EC 4.2.2.2). Catalysed by pectate lyase: J7337_003825, J7337_007622, J7337_010856, J7337_011366, J7337_011898; pectate lyase: J7337_003539, J7337_005039, J7337_007771, J7337_011367, J7337_012602, J7337_013454.
* Phosphatidylethanolamine <=> Phosphatidate. Phosphatidylethanolamine + H2O <=> Ethanolamine + Phosphatidate (R02051, EC 3.1.4.4). Catalysed by phospholipase D1/2: J7337_004641, J7337_005552, J7337_010722.
* CDP-diacylglycerol <=> Phosphatidylglycerophosphate. CDP-diacylglycerol + sn-Glycerol 3-phosphate <=> CMP + Phosphatidylglycerophosphate (R01801, EC 2.7.8.5). Catalysed by CDP-diacylglycerol---glycerol-3-phosphate 3-phosphatidyltransferase: J7337_009318.
* CDP-diacylglycerol + Phosphatidylglycerol <=> Cardiolipin. Phosphatidylglycerol + CDP-diacylglycerol <=> Cardiolipin + CMP (R02030, EC 2.7.8.41). Catalysed by cardiolipin synthase (CMP-forming): J7337_005245.
* D-Glucose 6-phosphate <=> D-Glucose. ATP + D-Glucose <=> ADP + D-Glucose 6-phosphate (R00299, EC 2.7.1.1). Catalysed by hexokinase: J7337_001039, J7337_002008, J7337_008250, J7337_008411, J7337_013159.
* D-Glucose 6-phosphate <=> D-Fructose 6-phosphate (R00771, EC 5.3.1.9). Catalysed by glucose-6-phosphate isomerase: PGI1.
* D-Glucose 6-phosphate <=> 1D-myo-Inositol 3-phosphate (R07324, EC 5.5.1.4). Catalysed by myo-inositol-1-phosphate synthase: INO1 (J7337_005572).
* D-Ornithine <=> 5-Amino-2-oxopentanoic acid. D-Ornithine + H2O + Oxygen <=> 5-Amino-2-oxopentanoic acid + Ammonia + Hydrogen peroxide (R02457, EC 1.4.3.3). Catalysed by D-amino-acid oxidase: J7337_000052, J7337_000144, J7337_004523, J7337_006168, J7337_008080, J7337_011907.
* D-Ornithine <=> D-Arginine. D-Arginine + H2O <=> D-Ornithine + Urea (R02458, EC 3.5.3.10). Catalysed by guanidinobutyrase / D-arginase: J7337_007275, J7337_009703, J7337_010314.
* Lactosylceramide <=> Glucosylceramide. Lactosylceramide + H2O <=> Glucosylceramide + D-Galactose (R03355, EC 3.2.1.23). Catalysed by beta-galactosidase: J7337_001887, J7337_002003, J7337_012789.
* Lactosylceramide sulfate <=> Gangliotriaosylceramide-II3 sulfate. Gangliotriaosylceramide-II3 sulfate + H2O <=> Lactosylceramide sulfate + N-Acetyl-D-galactosamine (R12963, EC 3.2.1.52). Catalysed by hexosaminidase: J7337_000609, J7337_010045.
* Glutathione <=> Cys-Gly. Glutathione + H2O <=> Cys-Gly + L-Glutamate (R00494, EC 3.4.19.13). Catalysed by gamma-glutamyltranspeptidase / glutathione hydrolase: J7337_003672, J7337_009936, J7337_012015.
* Cys-Gly <=> Glycine + L-Cysteine. Cys-Gly + H2O <=> L-Cysteine + Glycine (R00899, EC 3.4.13.-). Catalysed by Cys-Gly metallodipeptidase DUG1: J7337_005532.
* Glutathione <=> (5-L-Glutamyl)-L-amino acid. Glutathione + L-Amino acid <=> Cys-Gly + (5-L-Glutamyl)-L-amino acid (R01262, EC 2.3.2.2). Catalysed by gamma-glutamyltranspeptidase / glutathione hydrolase: J7337_003672, J7337_009936, J7337_012015.
* Glutathione <=> R-S-Glutathione. RX + Glutathione <=> Halide + R-S-Glutathione (R03522, EC 2.5.1.18). Catalysed by glutathione S-transferase: J7337_000108, J7337_001760, J7337_001942, J7337_003838, J7337_004825, J7337_005196, J7337_006458, J7337_010334, J7337_010546, J7337_010639, J7337_011618, J7337_011678, J7337_012044, J7337_012920, J7337_013233, J7337_013292.
* R-S-Glutathione <=> R-S-Cysteinylglycine. R-S-Glutathione + H2O <=> R-S-Cysteinylglycine + L-Glutamate (R03916, EC 2.3.2.2). Catalysed by gamma-glutamyltranspeptidase / glutathione hydrolase: J7337_003672, J7337_009936, J7337_012015.
* R-S-Cysteinylglycine <=> S-Substituted L-cysteine. R-S-Cysteinylglycine + H2O <=> S-Substituted L-cysteine + Glycine (R04951, EC 3.4.13.-). Catalysed by Cys-Gly metallodipeptidase DUG1: J7337_005532.
* Glutathione disulfide <=> Glutathione. 2 Glutathione + NADP+ <=> Glutathione disulfide + NADPH + H+ (R00115, EC 1.8.1.7). Catalysed by glutathione reductase (NADPH): GTR1_1 (J7337_006894), GTR1_2 (J7337_013768).
* Glutathione <=> 5-Oxoproline + Cys-Gly. Glutathione <=> Cys-Gly + 5-Oxoproline (R11861, EC 4.3.2.7). Catalysed by glutathione-specific gamma-glutamylcyclotransferase: J7337_001094.
* Glutathione disulfide <=> Glutathione. 2 Glutathione + ROOH <=> Glutathione disulfide + H2O + ROH (R12578, EC 1.11.1.27). Catalysed by glutaredoxin/glutathione-dependent peroxiredoxin: PRX1 (J7337_003231), J7337_007970.
* Dolichyl diphosphate <=> Dolichyl phosphate. Dolichyl diphosphate + H2O <=> Dolichyl phosphate + Orthophosphate (R01004, EC 3.6.1.43). Catalysed by dolichyldiphosphatase: J7337_002938.
* Fusarinine C <=> Triacetylfusarinine C. Fusarinine C + 3 Acetyl-CoA <=> Triacetylfusarinine C + 3 CoA (R13755, EC 2.3.1.-). Catalysed by fusarinine C N2-transacetylase: J7337_001002.
* Nitroalkane <=> Nitrite. Ethylnitronate + Oxygen + Reduced FMN <=> Acetaldehyde + Nitrite + FMN + H2O (R00025, EC 1.13.12.16). Catalysed by nitronate monooxygenase: J7337_005405, J7337_005624.
* P1,P3-Bis(5'-adenosyl) triphosphate <=> ADP. P1,P3-Bis(5'-adenosyl) triphosphate + H2O <=> ADP + AMP (R00187, EC 3.6.1.29). Catalysed by bis(5'-adenosyl)-triphosphatase: J7337_004371.
* 4-Hydroxy-2-oxoglutarate <=> Glyoxylate. 4-Hydroxy-2-oxoglutarate <=> Pyruvate + Glyoxylate (R00470, EC 4.1.3.16). Catalysed by 4-hydroxy-2-oxoglutarate aldolase: J7337_004076, J7337_004761, J7337_010473, J7337_012520, J7337_013310.
* L-Asparagine <=> L-Aspartate. L-Asparagine + H2O <=> L-Aspartate + Ammonia (R00485, EC 3.5.1.1). Catalysed by L-asparaginase: J7337_000942, J7337_006179.
* Formamide <=> Ammonia. Formamide + H2O <=> Formate + Ammonia (R00524, EC 3.5.1.49). Catalysed by formamidase: J7337_009222.
* Nitrile <=> Ammonia. Nitrile + 2 H2O <=> Carboxylate + Ammonia (R00540, EC 3.5.5.1). Catalysed by nitrilase: J7337_000192, J7337_001876, J7337_007356, J7337_007407, J7337_007435, J7337_008116, J7337_008159, NIT2, J7337_010993.
* L-Asparagine <=> L-Aspartate. ATP + L-Aspartate + L-Glutamine + H2O <=> AMP + Diphosphate + L-Asparagine + L-Glutamate (R00578, EC 6.3.5.4). Catalysed by asparagine synthase (glutamine-hydrolysing): ASN1 (J7337_005565).
* ITP <=> IDP. ITP + H2O <=> IDP + Orthophosphate (R00719, EC 3.6.1.5). Catalysed by Golgi apyrase: J7337_011738.
* IDP <=> IMP. IDP + H2O <=> IMP + Orthophosphate (R00961, EC 3.6.1.5). Catalysed by Golgi apyrase: J7337_011738.
* ITP <=> IMP. ITP + H2O <=> IMP + Diphosphate (R00720, EC 3.6.1.66). Catalysed by XTP/dITP diphosphohydrolase: J7337_003159, J7337_011018.
* ITP <=> IDP. ATP + IDP <=> ADP + ITP (R00722, EC 2.7.4.6). Catalysed by nucleoside-diphosphate kinase: NDK1.
* Ethanol <=> Acetaldehyde. Ethanol + NADP+ <=> Acetaldehyde + NADPH + H+ (R00746, EC 1.1.1.2). Catalysed by alcohol dehydrogenase (NADP+): J7337_000182, J7337_002273, J7337_006277, J7337_009281, J7337_012239.
* Ethanol <=> Acetaldehyde. Ethanol + NAD+ <=> Acetaldehyde + NADH + H+ (R00754, EC 1.1.1.1). Catalysed by S-(hydroxymethyl)glutathione dehydrogenase / alcohol dehydrogenase: FDH1; alcohol dehydrogenase, propanol-preferring: J7337_003372, J7337_004902, J7337_006266, J7337_006344, J7337_006383, J7337_007298, J7337_007965, J7337_009068, ADH1_1, ADH1_2, J7337_011251, J7337_012718.
* 2-(alpha-Hydroxyethyl)thiamine diphosphate <=> Acetaldehyde. Acetaldehyde + Thiamin diphosphate <=> 2-(alpha-Hydroxyethyl)thiamine diphosphate (R00755, EC 4.1.1.1). Catalysed by pyruvate decarboxylase: J7337_007104, J7337_011004, J7337_013098.
* Mannitol <=> D-Fructose. Mannitol + NAD+ <=> D-Fructose + NADH + H+ (R00868, EC 1.1.1.67). Catalysed by mannitol 2-dehydrogenase: J7337_012653.
* Mannitol <=> D-Fructose. Mannitol + NADP+ <=> D-Fructose + NADPH + H+ (R00870, EC 1.1.1.138). Catalysed by mannitol 2-dehydrogenase (NADP+): LXR1 (J7337_003524).
* D-Sorbitol <=> D-Fructose. D-Sorbitol + NAD+ <=> D-Fructose + NADH + H+ (R00875, EC 1.1.1.14). Catalysed by L-iditol 2-dehydrogenase: J7337_004156, J7337_008890.
* Dolichyl phosphate D-mannose <=> GDP-mannose + Dolichyl phosphate. GDP-mannose + Dolichyl phosphate <=> GDP + Dolichyl phosphate D-mannose (R01009, EC 2.4.1.83). Catalysed by dolichol-phosphate mannosyltransferase: DPM1 (J7337_011484); dolichol phosphate-mannose biosynthesis regulatory protein: J7337_002398; dolichol-phosphate mannosyltransferase subunit 3: J7337_008156.
* D-Ribose <=> D-Ribose 5-phosphate. ATP + D-Ribose <=> ADP + D-Ribose 5-phosphate (R01051, EC 2.7.1.15). Catalysed by ribokinase: J7337_004673, J7337_010940.
* ADP-ribose <=> D-Ribose 5-phosphate. ADP-ribose + H2O <=> AMP + D-Ribose 5-phosphate (R01054, EC 3.6.1.13, 3.6.1.-). Catalysed by ADP-ribose diphosphatase: J7337_001747, J7337_009274.
* Nicotinamide-beta-riboside <=> Nicotinamide. Nicotinamide-beta-riboside + H2O <=> Nicotinamide + D-Ribose (R01273, EC 3.2.2.3). Catalysed by uridine nucleosidase: J7337_000848.
* 2-Oxosuccinamate <=> Oxaloacetate. 2-Oxosuccinamate + H2O <=> Oxaloacetate + Ammonia (R00348, EC 3.5.1.3). Catalysed by omega-amidase: J7337_005873.
* Acyl-[acyl-carrier protein] <=> trans-2,3-Dehydroacyl-[acyl-carrier protein]. Acyl-[acyl-carrier protein] + NADP+ <=> trans-2,3-Dehydroacyl-[acyl-carrier protein] + NADPH + H+ (R01404, EC 1.3.1.-). Catalysed by fatty acid synthase subunit beta, fungi type: J7337_004245; mitochondrial enoyl-[acyl-carrier protein] reductase / trans-2-enoyl-CoA reductase: J7337_000096, J7337_008537.
* Formamide <=> Hydrogen cyanide. Formamide <=> Hydrogen cyanide + H2O (R01408, EC 4.2.1.66). Catalysed by cyanide hydratase: J7337_002022, J7337_006409.
* 1,4-beta-D-Xylan <=> D-Xylose. D-Xylose + 1,4-beta-D-Xylan <=> 1,4-beta-D-Xylan + H2O (R01433, EC 3.2.1.37). Catalysed by xylan 1,4-beta-xylosidase: J7337_005972, J7337_010064; xylan 1,4-beta-xylosidase: J7337_000101.
* D-Arabinono-1,4-lactone <=> Dehydro-D-arabinono-1,4-lactone. D-Arabinono-1,4-lactone + Oxygen <=> Dehydro-D-arabinono-1,4-lactone + Hydrogen peroxide (R02715, EC 1.1.3.37). Catalysed by D-arabinono-1,4-lactone oxidase: J7337_008320.
* D-Xylose <=> D-Xylonolactone. D-Xylose + NADP+ <=> D-Xylonolactone + NADPH + H+ (R01430, EC 1.1.1.179). Catalysed by D-xylose 1-dehydrogenase (NADP+, D-xylono-1,5-lactone-forming): XYD1 (J7337_001223).
* D-Xylose <=> Xylitol. Xylitol + NADP+ <=> D-Xylose + NADPH + H+ (R01431, EC 1.1.1.307, 1.1.1.431). Catalysed by D-xylose reductase: XYL1_1 (J7337_000363), XYL1_2 (J7337_002765).
* D-Xylose <=> Xylitol. Xylitol + NAD+ <=> D-Xylose + NADH + H+ (R09477, EC 1.1.1.307, 1.1.1.430). Catalysed by D-xylose reductase: XYL1_1, XYL1_2.
* Deoxycytidine <=> dCMP. dCMP + H2O <=> Deoxycytidine + Orthophosphate (R01664, EC 3.1.3.5, 3.1.3.89). Catalysed by 5'/3'-nucleotidase: J7337_003324; 5'-deoxynucleotidase: J7337_008341, J7337_009483.
* Pyridoxal <=> Pyridoxine. Pyridoxine + NADP+ <=> Pyridoxal + NADPH + H+ (R01708, EC 1.1.1.65). Catalysed by pyridoxine 4-dehydrogenase: J7337_001108, J7337_002632.
* Pyridoxal <=> Pyridoxamine. Pyridoxamine + H2O + Oxygen <=> Pyridoxal + Ammonia + Hydrogen peroxide (R01710, EC 1.4.3.5). Catalysed by pyridoxamine 5'-phosphate oxidase: J7337_004200.
* Pyridoxal <=> Pyridoxine. Pyridoxine + Oxygen <=> Pyridoxal + Hydrogen peroxide (R01711, EC 1.4.3.5). Catalysed by pyridoxamine 5'-phosphate oxidase: J7337_004200.
* (R)-S-Lactoylglutathione <=> (R)-Lactate. (R)-S-Lactoylglutathione + H2O <=> Glutathione + (R)-Lactate (R01736, EC 3.1.2.6). Catalysed by hydroxyacylglutathione hydrolase: J7337_002929.
* O-Acetyl-L-homoserine <=> L-Homoserine. Acetyl-CoA + L-Homoserine <=> CoA + O-Acetyl-L-homoserine (R01776, EC 2.3.1.31). Catalysed by homoserine O-acetyltransferase/O-succinyltransferase: FUB5, J7337_006051, J7337_009489.
* Quinate <=> 3-Dehydroquinate. Quinate + NAD+ <=> 3-Dehydroquinate + NADH + H+ (R01872, EC 1.1.1.24). Catalysed by quinate dehydrogenase: QA3 (J7337_004802).
* ADP-ribose <=> alpha-D-Ribose 1-phosphate. ADP-ribose + H2O <=> alpha-D-Ribose 1-phosphate + AMP (R01885, EC 3.6.1.21). Catalysed by ADP-sugar diphosphatase: J7337_001746.
* D-Glucosamine <=> D-Glucosamine 6-phosphate. ATP + D-Glucosamine <=> ADP + D-Glucosamine 6-phosphate (R01961, EC 2.7.1.1). Catalysed by hexokinase: J7337_001039, J7337_002008, J7337_008250, J7337_008411, J7337_013159.
* D-Glucosamine <=> D-Glucosaminide. D-Glucosamine + D-Glucosaminide <=> D-Glucosaminide + H2O (R01966, EC 3.2.1.165). Catalysed by exo-1,4-beta-D-glucosaminidase: J7337_012168.
* O-Acetyl-L-homoserine <=> L-Homocysteine. O-Acetyl-L-homoserine + Thiosulfate + Thioredoxin + H+ <=> L-Homocysteine + Sulfite + Thioredoxin disulfide + Acetate (R02026). Catalysed by cystathionine gamma-synthase: J7337_001036, MET7, J7337_008853.
* Imidazole-4-acetaldehyde <=> Imidazole-4-acetate. Imidazole-4-acetaldehyde + NAD+ + H2O <=> Imidazole-4-acetate + NADH + H+ (R04065, EC 1.2.1.3). Catalysed by aldehyde dehydrogenase (NAD+): J7337_001139, CLAH10, J7337_001798, J7337_005011, J7337_006386, J7337_006438, J7337_007322, J7337_008069, J7337_009067, J7337_009161, J7337_010574, J7337_011652.
* N-Methylhistamine <=> Methylimidazole acetaldehyde. N-Methylhistamine + H2O + Oxygen <=> Methylimidazole acetaldehyde + Ammonia + Hydrogen peroxide (R04674, EC 1.4.3.4). Catalysed by monoamine oxidase: J7337_001781, J7337_004545, J7337_008037, J7337_012106, J7337_012988.
* D-Mannitol 1-phosphate <=> D-Fructose 6-phosphate. D-Mannitol 1-phosphate + NAD+ <=> D-Fructose 6-phosphate + NADH + H+ (R00758, EC 1.1.1.17). Catalysed by mannitol-1-phosphate 5-dehydrogenase: J7337_006487.
* 5alpha-Pregnane-3,20-dione <=> Progesterone. 5alpha-Pregnane-3,20-dione + NADP+ <=> Progesterone + NADPH + H+ (R02208, EC 1.3.1.22). Catalysed by 3-oxo-5-alpha-steroid 4-dehydrogenase 3 / polyprenol reductase: J7337_002421.
* Arachidonate <=> Phosphatidylcholine. Phosphatidylcholine + H2O <=> 1-Acyl-sn-glycero-3-phosphocholine + Arachidonate (R01317, EC 3.1.1.4). Catalysed by TAG lipase / steryl ester hydrolase / phospholipase A2 / LPA acyltransferase: J7337_003259; cytosolic phospholipase A2: J7337_010716, J7337_012929.
* Nicotinamide-beta-riboside <=> Nicotinamide D-ribonucleotide. Nicotinamide D-ribonucleotide + H2O <=> Nicotinamide-beta-riboside + Orthophosphate (R02323, EC 3.1.3.5, 3.1.3.-). Catalysed by 5'/3'-nucleotidase: J7337_003324; IMP and pyridine-specific 5'-nucleotidase: ISN1; pyrimidine and pyridine-specific 5'-nucleotidase: J7337_001720, J7337_004637.
* Nicotinamide D-ribonucleotide <=> NAD+. NAD+ + H2O <=> AMP + Nicotinamide D-ribonucleotide (R00103, EC 3.6.1.22). Catalysed by NAD+ diphosphatase: J7337_009573.
* Nicotinamide D-ribonucleotide <=> NAD+. ATP + Nicotinamide D-ribonucleotide <=> Diphosphate + NAD+ (R00137, EC 2.7.7.1, 2.7.7.18). Catalysed by nicotinamide mononucleotide adenylyltransferase: J7337_004031.
* Nicotinamide-beta-riboside <=> Nicotinamide D-ribonucleotide. ATP + Nicotinamide-beta-riboside <=> ADP + Nicotinamide D-ribonucleotide (R02324, EC 2.7.1.22). Catalysed by nicotinamide/nicotinate riboside kinase: J7337_011877.
* L-Rhamnofuranose <=> L-Rhamnono-1,4-lactone. L-Rhamnofuranose + NAD+ <=> L-Rhamnono-1,4-lactone + NADH + H+ (R03942, EC 1.1.1.173). Catalysed by L-rhamnose 1-dehydrogenase: J7337_005520.
* L-Rhamnono-1,4-lactone <=> L-Rhamnonate. L-Rhamnono-1,4-lactone + H2O <=> L-Rhamnonate (R03772, EC 3.1.1.65). Catalysed by L-rhamnono-1,4-lactonase: J7337_003420, J7337_005764.
* L-Rhamnonate <=> 2-Dehydro-3-deoxy-L-rhamnonate. L-Rhamnonate <=> 2-Dehydro-3-deoxy-L-rhamnonate + H2O (R03774, EC 4.2.1.90). Catalysed by L-rhamnonate dehydratase: J7337_005521.
* 2-Dehydro-3-deoxy-L-rhamnonate <=> (S)-Lactaldehyde. 2-Dehydro-3-deoxy-L-rhamnonate <=> (S)-Lactaldehyde + Pyruvate (R02261, EC 4.1.2.53). Catalysed by 2-keto-3-deoxy-L-rhamnonate aldolase: J7337_005910, J7337_010252.
* Deoxyuridine <=> dUMP. dUMP + H2O <=> Deoxyuridine + Orthophosphate (R02102, EC 3.1.3.5, 3.1.3.89). Catalysed by 5'/3'-nucleotidase: J7337_003324; 5'-deoxynucleotidase: J7337_008341, J7337_009483.
* Cinnamoyl-CoA <=> trans-Cinnamate. ATP + trans-Cinnamate + CoA <=> AMP + Diphosphate + Cinnamoyl-CoA (R02255, EC 6.2.1.12). Catalysed by 4-coumarate--CoA ligase: J7337_005892, J7337_009065, J7337_012430.
* (R)-S-Lactoylglutathione <=> Methylglyoxal. (R)-S-Lactoylglutathione <=> Glutathione + Methylglyoxal (R02530, EC 4.4.1.5). Catalysed by lactoylglutathione lyase: J7337_001990, J7337_001993, J7337_004037, J7337_007212, J7337_013472.
* N-Trimethyl-2-aminoethylphosphonate <=> CMP-N-trimethyl-2-aminoethylphosphonate. CTP + N-Trimethyl-2-aminoethylphosphonate <=> Diphosphate + CMP-N-trimethyl-2-aminoethylphosphonate (R02590, EC 2.7.7.15). Catalysed by choline-phosphate cytidylyltransferase: J7337_005642.
* beta-D-Fructose 6-phosphate <=> alpha-D-Glucose 6-phosphate. alpha-D-Glucose 6-phosphate <=> beta-D-Fructose 6-phosphate (R02740, EC 5.3.1.9). Catalysed by glucose-6-phosphate isomerase: PGI1.
* 2-Deoxy-D-ribose 5-phosphate <=> D-Glyceraldehyde 3-phosphate. 2-Deoxy-D-ribose 5-phosphate <=> D-Glyceraldehyde 3-phosphate + Acetaldehyde (R01066, EC 4.1.2.4). Catalysed by deoxyribose-phosphate aldolase: J7337_001843.
* 2-Deoxy-D-ribose 5-phosphate <=> Deoxyribose. 2-Deoxy-D-ribose 5-phosphate + ADP <=> Deoxyribose + ATP (R02750, EC 2.7.1.15). Catalysed by ribokinase: J7337_004673, J7337_010940.
* 3-Oxoacyl-[acyl-carrier protein] <=> (3R)-3-Hydroxyacyl-[acyl-carrier protein]. (3R)-3-Hydroxyacyl-[acyl-carrier protein] + NADP+ <=> 3-Oxoacyl-[acyl-carrier protein] + NADPH + H+ (R02767, EC 1.1.1.100, 1.1.1.-). Catalysed by 3-oxoacyl-[acyl-carrier protein] reductase: J7337_003637, J7337_005968, J7337_007333, J7337_007584, J7337_011485, J7337_012358; carbonyl reductase 4 / 3-oxoacyl-[acyl-carrier protein] reductase beta subunit: J7337_006698.
* XTP <=> Xanthosine 5'-phosphate. XTP + H2O <=> Xanthosine 5'-phosphate + Diphosphate (R02720, EC 3.6.1.66). Catalysed by XTP/dITP diphosphohydrolase: J7337_003159, J7337_011018.
* 5-Hydroxyindoleacetaldehyde <=> Serotonin. Serotonin + H2O + Oxygen <=> 5-Hydroxyindoleacetaldehyde + Ammonia + Hydrogen peroxide (R02908, EC 1.4.3.4). Catalysed by monoamine oxidase: J7337_001781, J7337_004545, J7337_008037, J7337_012106, J7337_012988.
* Pantetheine <=> Pantetheine 4'-phosphate. ATP + Pantetheine <=> ADP + Pantetheine 4'-phosphate (R02971, EC 2.7.1.33). Catalysed by type II pantothenate kinase: J7337_007294, J7337_008339.
* Leukotriene B4 <=> Leukotriene A4. Leukotriene A4 + H2O <=> Leukotriene B4 (R03057, EC 3.3.2.6). Catalysed by leukotriene-A4 hydrolase: J7337_005819.
* O-Acetyl-L-homoserine <=> L-Cystathionine. O-Acetyl-L-homoserine + L-Cysteine <=> L-Cystathionine + Acetate (R03217, EC 2.5.1.48). Catalysed by cystathionine gamma-synthase: J7337_001036, MET7, J7337_008853.
* 4-Trimethylammoniobutanal <=> 4-Trimethylammoniobutanoate. 4-Trimethylammoniobutanal + NAD+ + H2O <=> 4-Trimethylammoniobutanoate + NADH + H+ (R03283, EC 1.2.1.3). Catalysed by aldehyde dehydrogenase (NAD+): J7337_001139, CLAH10, J7337_001798, J7337_005011, J7337_006386, J7337_006438, J7337_007322, J7337_008069, J7337_009067, J7337_009161, J7337_010574, J7337_011652.
* Pseudouridine <=> Pseudouridine 5'-phosphate. ATP + Pseudouridine <=> ADP + Pseudouridine 5'-phosphate (R03315, EC 2.7.1.83). Catalysed by pseudouridylate synthase / pseudouridine kinase: J7337_001051.
* N6,N6,N6-Trimethyl-L-lysine <=> (3S)-3-Hydroxy-N6,N6,N6-trimethyl-L-lysine. N6,N6,N6-Trimethyl-L-lysine + 2-Oxoglutarate + Oxygen <=> (3S)-3-Hydroxy-N6,N6,N6-trimethyl-L-lysine + Succinate + CO2 (R03451, EC 1.14.11.8). Catalysed by trimethyllysine dioxygenase: J7337_006771.
* 2-Hydroxyglutarate <=> 2-Oxoglutarate. 2-Hydroxyglutarate + FAD <=> 2-Oxoglutarate + FADH2 (R03534, EC 1.1.99.2). Catalysed by 2-hydroxyglutarate dehydrogenase: J7337_004665.
* 3'-AMP <=> Adenosine. 3'-AMP + H2O <=> Adenosine + Orthophosphate (R01562, EC 3.1.3.6). Catalysed by 5'/3'-nucleotidase: J7337_003324.
* 3'-UMP <=> Uridine. 3'-UMP + H2O <=> Uridine + Orthophosphate (R01877, EC 3.1.3.6). Catalysed by 5'/3'-nucleotidase: J7337_003324.
* Cyanate <=> Carbamate. Cyanate + H+ + HCO3- <=> CO2 + Carbamate (R03546, EC 4.2.1.104). Catalysed by cyanate lyase: CYN1_1 (J7337_003144), CYN1_2 (J7337_013954).
* Carbamate <=> Carbamoyl phosphate. ATP + Carbamate <=> ADP + Carbamoyl phosphate (R01395, EC 6.3.5.5). Catalysed by carbamoyl-phosphate synthase large subunit: ARG4; carbamoyl-phosphate synthase small subunit: ARG2; carbamoyl-phosphate synthase / aspartate carbamoyltransferase: J7337_004201.
* D-Allose 6-phosphate <=> D-Allulose 6-phosphate (R09030, EC 5.3.1.6). Catalysed by ribose 5-phosphate isomerase B: DERI2.
* Linoleate <=> Phosphatidylcholine. Phosphatidylcholine + H2O <=> 1-Acyl-sn-glycero-3-phosphocholine + Linoleate (R07064, EC 3.1.1.4). Catalysed by TAG lipase / steryl ester hydrolase / phospholipase A2 / LPA acyltransferase: J7337_003259; cytosolic phospholipase A2: J7337_010716, J7337_012929.
* Glutaminyl-tRNA <=> L-Glutamine. ATP + L-Glutamine + tRNA(Gln) <=> AMP + Diphosphate + Glutaminyl-tRNA (R03652, EC 6.1.1.18). Catalysed by glutaminyl-tRNA synthetase: J7337_005253.
* 5,6-Dihydroxyindole <=> Indole-5,6-quinone. 2 5,6-Dihydroxyindole + Oxygen <=> 2 Indole-5,6-quinone + 2 H2O (R04884, EC 1.14.18.1). Catalysed by tyrosinase: J7337_003603, J7337_004077, J7337_007845, J7337_007985, J7337_009520, J7337_010136, J7337_010329, J7337_010558, J7337_011983, J7337_012195, J7337_013242, J7337_013697.
* Aminoacetone <=> Methylglyoxal. Aminoacetone + H2O + Oxygen <=> Methylglyoxal + Ammonia + Hydrogen peroxide (R02529, EC 1.4.3.21, 1.4.3.4). Catalysed by monoamine oxidase: J7337_001781, J7337_004545, J7337_008037, J7337_012106, J7337_012988; primary-amine oxidase: J7337_005054, J7337_006406, J7337_006437, J7337_007324, J7337_007553, J7337_010162, J7337_012218, J7337_012783, J7337_013471.
